Metabolic pathways - Helicobacter gastrofelis (part 3 of 4)
KEGG pathway hga01100
Organism: Helicobacter gastrofelis (Prokaryotes > Bacteria > Campylobacterota > Helicobacter)
Derived from the reference map by orthology, which does not show that the pathway is active here.
Only part of this genome's gene assignments is listed here.

[KDO2-lipid A modification pathway (module M00867, partly present)]
(1) H. pylori KDO2-lipid A <=> 1-Dephospho-KDO2-lipid A. H. pylori KDO2-lipid A + H2O <=> 1-Dephospho-KDO2-lipid A + Orthophosphate (R12201, EC 3.1.3.-). Catalysed by lipid A 1-phosphatase: lpxE (NHP190012_08820).
(2) 1-Dephospho-KDO2-lipid A <=> 1-PEtN-KDO2-lipid A. Phosphatidylethanolamine + 1-Dephospho-KDO2-lipid A <=> Diacylglycerol + 1-PEtN-KDO2-lipid A (R12202, EC 2.7.8.43). Catalysed by lipid A ethanolaminephosphotransferase: eptA (NHP190012_08830).
(3) 1-PEtN-KDO2-lipid A <=> 1-PEtN-KDO-lipid A. Reaction R12219.
(4) 1-PEtN-KDO-lipid A <=> 4'-Dephosphorylated 1-PEtN-KDO-lipid A. 1-PEtN-KDO-lipid A + H2O <=> 4'-Dephosphorylated 1-PEtN-KDO-lipid A + Orthophosphate (R12203, EC 3.1.3.-). Catalysed by lipid A 4'-phosphatase: NHP190012_12160.
(5) 4'-Dephosphorylated 1-PEtN-KDO-lipid A <=> H. pylori KDO-lipid A. Reaction R12204.

[Thiamine biosynthesis, archaea, AIR (+ NAD+) => TMP/TPP (module M00896, partly present)]
(1) Glycine + NAD+ <=> ADP-5-ethyl-4-methylthiazole-2-carboxylate. Reaction R12026.
(2) ADP-5-ethyl-4-methylthiazole-2-carboxylate <=> 2-(2-Carboxy-4-methylthiazol-5-yl)ethyl phosphate. Reaction R10711.
(3) New starting compound: Aminoimidazole ribotide <=> 4-Amino-2-methyl-5-(phosphooxymethyl)pyrimidine. Aminoimidazole ribotide + S-Adenosyl-L-methionine <=> 4-Amino-2-methyl-5-(phosphooxymethyl)pyrimidine + 5'-Deoxyadenosine + L-Methionine + Formate + CO (R03472, EC 4.1.99.17). Catalysed by phosphomethylpyrimidine synthase: thiC (NHP190012_03180).
(4) 4-Amino-2-methyl-5-(phosphooxymethyl)pyrimidine <=> 4-Amino-5-hydroxymethyl-2-methylpyrimidine diphosphate. Reaction R04509.
(5) 4-Amino-5-hydroxymethyl-2-methylpyrimidine diphosphate + 2-(2-Carboxy-4-methylthiazol-5-yl)ethyl phosphate <=> Thiamin monophosphate. 4-Amino-5-hydroxymethyl-2-methylpyrimidine diphosphate + 2-(2-Carboxy-4-methylthiazol-5-yl)ethyl phosphate <=> Thiamin monophosphate + Diphosphate + CO2 (R10712, EC 2.5.1.3). Catalysed by thiamine-phosphate pyrophosphorylase: thiE (NHP190012_03390).
(6) Thiamin monophosphate <=> Thiamin diphosphate. ATP + Thiamin monophosphate <=> ADP + Thiamin diphosphate (R00617, EC 2.7.4.16). Catalysed by thiamine-monophosphate kinase: thiL (NHP190012_01290).

[Serine biosynthesis, glycerate-3P => serine (module M00020, partly present)]
(1) 3-Phospho-D-glycerate <=> 3-Phosphonooxypyruvate. 3-Phospho-D-glycerate + NAD+ <=> 3-Phosphonooxypyruvate + NADH + H+ (R01513, EC 1.1.1.95). Catalysed by D-3-phosphoglycerate dehydrogenase / 2-oxoglutarate reductase: serA (NHP190012_02800).
(2) 3-Phosphonooxypyruvate <=> O-Phospho-L-serine. Reaction R04173.
(3) O-Phospho-L-serine <=> L-Serine. O-Phospho-L-serine + H2O <=> L-Serine + Orthophosphate (R00582, EC 3.1.3.3). Catalysed by phosphoserine phosphatase: serB (NHP190012_07260).

[C10-C20 isoprenoid biosynthesis, bacteria (module M00364, partly present)]
(1) Dimethylallyl diphosphate + Isopentenyl diphosphate <=> Geranyl diphosphate. Dimethylallyl diphosphate + Isopentenyl diphosphate <=> Diphosphate + Geranyl diphosphate (R01658, EC 2.5.1.1). Catalysed by farnesyl diphosphate synthase: NHP190012_02070.
(2) Geranyl diphosphate + Isopentenyl diphosphate <=> trans,trans-Farnesyl diphosphate. Geranyl diphosphate + Isopentenyl diphosphate <=> Diphosphate + trans,trans-Farnesyl diphosphate (R02003, EC 2.5.1.10). Catalysed by farnesyl diphosphate synthase: NHP190012_02070.
(3) trans,trans-Farnesyl diphosphate + Isopentenyl diphosphate <=> Geranylgeranyl diphosphate. Reaction R02061.

[Polyamine biosynthesis, arginine => agmatine => putrescine => spermidine (module M00133, partly present)]
(1) L-Arginine <=> Agmatine. L-Arginine <=> Agmatine + CO2 (R00566, EC 4.1.1.19). Catalysed by arginine decarboxylase: speA (NHP190012_09610).
(2) Agmatine <=> Putrescine. Reaction R01157.
(3) New starting compound: S-Adenosyl-L-methionine <=> S-Adenosylmethioninamine. Reaction R00178.
(4) S-Adenosylmethioninamine + Putrescine <=> Spermidine. S-Adenosylmethioninamine + Putrescine <=> 5'-Methylthioadenosine + Spermidine (R01920, EC 2.5.1.16). Catalysed by spermidine synthase: speE (NHP190012_14640).

[Dissimilatory nitrate reduction, nitrate => ammonia (module M00530, partly present)]
(1) Nitrate <=> Nitrite. Nitrite + Acceptor + H2O <=> Nitrate + Reduced acceptor (R00798, EC 1.7.99.-). Catalysed by nitrate reductase (cytochrome): napA_3 (NHP190012_09280); nitrate reductase (cytochrome), electron transfer subunit: napB (NHP190012_04080). Alternatively: 2 Ferrocytochrome + Nitrate <=> 2 Ferricytochrome + Nitrite + H2O (R03071, EC 1.9.6.1). Catalysed by nitrate reductase (cytochrome): napA_3.
(2) Nitrite <=> Ammonia. Reaction R00787 or R05712.

[GDP-DDmanHep biosynthesis, sedoheptulose-7P => GDP-DDmanHep (module M01028, partly present)]
(1) Sedoheptulose 7-phosphate <=> D-glycero-alpha-D-manno-Heptose 7-phosphate (R09769, EC 5.3.1.28). Catalysed by D-sedoheptulose 7-phosphate isomerase: gmhA.
(2) D-glycero-alpha-D-manno-Heptose 7-phosphate <=> D-glycero-alpha-D-manno-Heptose 1,7-bisphosphate. Reaction R09770.
(3) D-glycero-alpha-D-manno-Heptose 1,7-bisphosphate <=> D-glycero-alpha-D-manno-Heptose 1-phosphate. D-glycero-alpha-D-manno-Heptose 1,7-bisphosphate + H2O <=> D-glycero-alpha-D-manno-Heptose 1-phosphate + Orthophosphate (R09771, EC 3.1.3.83). Catalysed by D-glycero-D-manno-heptose 1,7-bisphosphate phosphatase: gmhB.
(4) D-glycero-alpha-D-manno-Heptose 1-phosphate <=> GDP-D-glycero-alpha-D-manno-heptose. Reaction R09772.

[GDP-Man biosynthesis, Man => GDP-Man (module M01015, partly present)]
(1) D-Mannose <=> D-Mannose 6-phosphate. Reaction R01326.
(2) D-Mannose 6-phosphate <=> D-Mannose 1-phosphate (R01818, EC 5.4.2.8). Catalysed by phosphomannomutase / phosphoglucomutase: algC.
(3) D-Mannose 1-phosphate <=> GDP-mannose. GTP + D-Mannose 1-phosphate <=> Diphosphate + GDP-mannose (R00885, EC 2.7.7.13). Catalysed by mannose-1-phosphate guanylyltransferase: manC (NHP190012_09650).

[Further reactions]
- Acetoacetyl-[acp] <=> (3R)-3-Hydroxybutanoyl-[acyl-carrier protein]. (3R)-3-Hydroxybutanoyl-[acyl-carrier protein] + NADP+ <=> Acetoacetyl-[acp] + NADPH + H+ (R04533, EC 1.1.1.100). Catalysed by 3-oxoacyl-[acyl-carrier protein] reductase: NHP190012_11900, fabG.
- (3R)-3-Hydroxybutanoyl-[acyl-carrier protein] <=> But-2-enoyl-[acyl-carrier protein]. (3R)-3-Hydroxybutanoyl-[acyl-carrier protein] <=> But-2-enoyl-[acyl-carrier protein] + H2O (R04428, EC 4.2.1.59). Catalysed by 3-hydroxyacyl-[acyl-carrier-protein] dehydratase: fabZ.
- Butyryl-[acp] + Malonyl-[acyl-carrier protein] <=> 3-Oxohexanoyl-[acp]. Butyryl-[acp] + Malonyl-[acyl-carrier protein] <=> 3-Oxohexanoyl-[acp] + CO2 + Acyl-carrier protein (R04952, EC 2.3.1.179). Catalysed by 3-oxoacyl-[acyl-carrier-protein] synthase II: fabB.
- 3-Oxohexanoyl-[acp] <=> (3R)-3-Hydroxyhexanoyl-[acyl-carrier protein]. (3R)-3-Hydroxyhexanoyl-[acyl-carrier protein] + NADP+ <=> 3-Oxohexanoyl-[acp] + NADPH + H+ (R04953, EC 1.1.1.100). Catalysed by 3-oxoacyl-[acyl-carrier protein] reductase: NHP190012_11900, fabG.
- (3R)-3-Hydroxyhexanoyl-[acyl-carrier protein] <=> trans-Hex-2-enoyl-[acp]. (3R)-3-Hydroxyhexanoyl-[acyl-carrier protein] <=> trans-Hex-2-enoyl-[acp] + H2O (R04954, EC 4.2.1.59). Catalysed by 3-hydroxyacyl-[acyl-carrier-protein] dehydratase: fabZ.
- Hexanoyl-[acp] + Malonyl-[acyl-carrier protein] <=> 3-Oxooctanoyl-[acp]. Hexanoyl-[acp] + Malonyl-[acyl-carrier protein] <=> 3-Oxooctanoyl-[acp] + CO2 + Acyl-carrier protein (R04957, EC 2.3.1.179). Catalysed by 3-oxoacyl-[acyl-carrier-protein] synthase II: fabB.
- 3-Oxooctanoyl-[acp] <=> (3R)-3-Hydroxyoctanoyl-[acyl-carrier protein]. (3R)-3-Hydroxyoctanoyl-[acyl-carrier protein] + NADP+ <=> 3-Oxooctanoyl-[acp] + NADPH + H+ (R04536, EC 1.1.1.100). Catalysed by 3-oxoacyl-[acyl-carrier protein] reductase: NHP190012_11900, fabG.
- (3R)-3-Hydroxyoctanoyl-[acyl-carrier protein] <=> trans-Oct-2-enoyl-[acp]. (3R)-3-Hydroxyoctanoyl-[acyl-carrier protein] <=> trans-Oct-2-enoyl-[acp] + H2O (R04537, EC 4.2.1.59). Catalysed by 3-hydroxyacyl-[acyl-carrier-protein] dehydratase: fabZ.
- Octanoyl-[acp] + Malonyl-[acyl-carrier protein] <=> 3-Oxodecanoyl-[acp]. Octanoyl-[acp] + Malonyl-[acyl-carrier protein] <=> 3-Oxodecanoyl-[acp] + CO2 + Acyl-carrier protein (R04960, EC 2.3.1.179). Catalysed by 3-oxoacyl-[acyl-carrier-protein] synthase II: fabB.
- 3-Oxodecanoyl-[acp] <=> (3R)-3-Hydroxydecanoyl-[acyl-carrier protein]. (3R)-3-Hydroxydecanoyl-[acyl-carrier protein] + NADP+ <=> 3-Oxodecanoyl-[acp] + NADPH (R04534, EC 1.1.1.100). Catalysed by 3-oxoacyl-[acyl-carrier protein] reductase: NHP190012_11900, fabG.
- (3R)-3-Hydroxydecanoyl-[acyl-carrier protein] <=> trans-Dec-2-enoyl-[acp]. (3R)-3-Hydroxydecanoyl-[acyl-carrier protein] <=> trans-Dec-2-enoyl-[acp] + H2O (R04535, EC 4.2.1.59). Catalysed by 3-hydroxyacyl-[acyl-carrier-protein] dehydratase: fabZ.
- Decanoyl-[acp] + Malonyl-[acyl-carrier protein] <=> 3-Oxododecanoyl-[acp]. Decanoyl-[acp] + Malonyl-[acyl-carrier protein] <=> 3-Oxododecanoyl-[acp] + CO2 + Acyl-carrier protein (R04963, EC 2.3.1.179). Catalysed by 3-oxoacyl-[acyl-carrier-protein] synthase II: fabB.
- 3-Oxododecanoyl-[acp] <=> (3R)-3-Hydroxydodecanoyl-[acyl-carrier protein]. (3R)-3-Hydroxydodecanoyl-[acyl-carrier protein] + NADP+ <=> 3-Oxododecanoyl-[acp] + NADPH + H+ (R04964, EC 1.1.1.100). Catalysed by 3-oxoacyl-[acyl-carrier protein] reductase: NHP190012_11900, fabG.
- (3R)-3-Hydroxydodecanoyl-[acyl-carrier protein] <=> trans-Dodec-2-enoyl-[acp]. (3R)-3-Hydroxydodecanoyl-[acyl-carrier protein] <=> trans-Dodec-2-enoyl-[acp] + H2O (R04965, EC 4.2.1.59). Catalysed by 3-hydroxyacyl-[acyl-carrier-protein] dehydratase: fabZ.
- Dodecanoyl-[acyl-carrier protein] + Malonyl-[acyl-carrier protein] <=> 3-Oxotetradecanoyl-[acp]. Dodecanoyl-[acyl-carrier protein] + Malonyl-[acyl-carrier protein] <=> 3-Oxotetradecanoyl-[acp] + CO2 + Acyl-carrier protein (R04726, EC 2.3.1.179). Catalysed by 3-oxoacyl-[acyl-carrier-protein] synthase II: fabB.
- 3-Oxotetradecanoyl-[acp] <=> (3R)-3-Hydroxytetradecanoyl-[acyl-carrier protein]. (3R)-3-Hydroxytetradecanoyl-[acyl-carrier protein] + NADP+ <=> 3-Oxotetradecanoyl-[acp] + NADPH + H+ (R04566, EC 1.1.1.100). Catalysed by 3-oxoacyl-[acyl-carrier protein] reductase: NHP190012_11900, fabG.
- (3R)-3-Hydroxytetradecanoyl-[acyl-carrier protein] <=> trans-Tetradec-2-enoyl-[acp]. (3R)-3-Hydroxytetradecanoyl-[acyl-carrier protein] <=> trans-Tetradec-2-enoyl-[acp] + H2O (R04568, EC 4.2.1.59). Catalysed by 3-hydroxyacyl-[acyl-carrier-protein] dehydratase: fabZ.
- Tetradecanoyl-[acp] + Malonyl-[acyl-carrier protein] <=> 3-Oxohexadecanoyl-[acp]. Tetradecanoyl-[acp] + Malonyl-[acyl-carrier protein] <=> 3-Oxohexadecanoyl-[acp] + CO2 + Acyl-carrier protein (R04968, EC 2.3.1.179). Catalysed by 3-oxoacyl-[acyl-carrier-protein] synthase II: fabB.
- 3-Oxohexadecanoyl-[acp] <=> (3R)-3-Hydroxypalmitoyl-[acyl-carrier protein]. (3R)-3-Hydroxypalmitoyl-[acyl-carrier protein] + NADP+ <=> 3-Oxohexadecanoyl-[acp] + NADPH + H+ (R04543, EC 1.1.1.100). Catalysed by 3-oxoacyl-[acyl-carrier protein] reductase: NHP190012_11900, fabG.
- (3R)-3-Hydroxypalmitoyl-[acyl-carrier protein] <=> trans-Hexadec-2-enoyl-[acp]. (3R)-3-Hydroxypalmitoyl-[acyl-carrier protein] <=> trans-Hexadec-2-enoyl-[acp] + H2O (R04544, EC 4.2.1.59). Catalysed by 3-hydroxyacyl-[acyl-carrier-protein] dehydratase: fabZ.
- 3-Oxohexanoyl-CoA <=> Butanoyl-CoA + Acetyl-CoA. Acetyl-CoA + Butanoyl-CoA <=> CoA + 3-Oxohexanoyl-CoA (R01177, EC 2.3.1.9). Catalysed by acetyl-CoA C-acetyltransferase: fadA (NHP190012_05980).
- Acetoacetyl-CoA <=> Acetyl-CoA. 2 Acetyl-CoA <=> CoA + Acetoacetyl-CoA (R00238, EC 2.3.1.9). Catalysed by acetyl-CoA C-acetyltransferase: fadA.
- 2-Hydroxymuconate <=> gamma-Oxalocrotonate (R03966, EC 5.3.2.6). Catalysed by 4-oxalocrotonate tautomerase: dmpI_1 (NHP190012_03350), dmpI_2 (NHP190012_04490).
- 2-Hydroxy-5-methyl-cis,cis-muconate <=> 2-Oxo-5-methyl-cis-muconate (R05389, EC 5.3.2.6). Catalysed by 4-oxalocrotonate tautomerase: dmpI_1, dmpI_2.
- Acetyl-CoA <=> Pyruvate. 2 Reduced ferredoxin + Acetyl-CoA + CO2 + 2 H+ <=> 2 Oxidized ferredoxin + Pyruvate + CoA (R01196, EC 1.2.7.1, 1.2.7.11). Catalysed by pyruvate ferredoxin oxidoreductase delta subunit: porD (NHP190012_07110); 2-oxoglutarate/2-oxoacid ferredoxin oxidoreductase subunit alpha: oorA; 2-oxoglutarate/2-oxoacid ferredoxin oxidoreductase subunit beta: oorB.
- Acetyl-CoA <=> Pyruvate. Pyruvate + CoA + Oxidized flavodoxin <=> Acetyl-CoA + CO2 + Reduced flavodoxin (R10866, EC 1.2.8.1). Catalysed by pyruvate synthase (flavodoxin) subunit B: porB (NHP190012_07090); pyruvate synthase (flavodoxin) subunit C: porG (NHP190012_07120); pyruvate synthase (flavodoxin) subunit D: porD.
- Phosphoenolpyruvate <=> Oxaloacetate. Orthophosphate + Oxaloacetate <=> H2O + Phosphoenolpyruvate + CO2 (R00345, EC 4.1.1.31). Catalysed by phosphoenolpyruvate carboxylase: NHP190012_09400.
- 2-Oxoglutarate <=> L-Glutamate. L-Glutamate + NADP+ + H2O <=> 2-Oxoglutarate + Ammonia + NADPH + H+ (R00248, EC 1.4.1.4). Catalysed by glutamate dehydrogenase (NADP+): gdhA (NHP190012_12800).
- L-Methionine <=> S-Adenosyl-L-methionine. Orthophosphate + Diphosphate + S-Adenosyl-L-methionine <=> ATP + L-Methionine + H2O (R00177, EC 2.5.1.6). Catalysed by S-adenosylmethionine synthetase: metK (NHP190012_00860).
- 5'-Methylthioadenosine <=> 5-Methylthio-D-ribose. 5'-Methylthioadenosine + H2O <=> Adenine + 5-Methylthio-D-ribose (R01401, EC 3.2.2.9). Catalysed by adenosylhomocysteine/aminodeoxyfutalosine nucleosidase: mtnN.
- 5-Phospho-alpha-D-ribose 1-diphosphate + L-Glutamine <=> 5-Phosphoribosylamine. 5-Phosphoribosylamine + Diphosphate + L-Glutamate <=> L-Glutamine + 5-Phospho-alpha-D-ribose 1-diphosphate + H2O (R01072, EC 2.4.2.14). Catalysed by amidophosphoribosyltransferase: purF (NHP190012_09480).
- 5-Phosphoribosylamine <=> 5'-Phosphoribosylglycinamide. ATP + 5-Phosphoribosylamine + Glycine <=> ADP + Orthophosphate + 5'-Phosphoribosylglycinamide (R04144, EC 6.3.4.13). Catalysed by phosphoribosylamine---glycine ligase: purD (NHP190012_08680).
- 5'-Phosphoribosylglycinamide <=> 5'-Phosphoribosyl-N-formylglycinamide. 10-Formyltetrahydrofolate + 5'-Phosphoribosylglycinamide <=> Tetrahydrofolate + 5'-Phosphoribosyl-N-formylglycinamide (R04325, EC 2.1.2.2). Catalysed by phosphoribosylglycinamide formyltransferase 1: purN (NHP190012_03430).
- 2-(Formamido)-N1-(5'-phosphoribosyl)acetamidine <=> Aminoimidazole ribotide. ATP + 2-(Formamido)-N1-(5'-phosphoribosyl)acetamidine <=> ADP + Orthophosphate + Aminoimidazole ribotide (R04208, EC 6.3.3.1). Catalysed by phosphoribosylformylglycinamidine cyclo-ligase: purM (NHP190012_05810).
- 1-(5'-Phosphoribosyl)-5-amino-4-(N-succinocarboxamide)-imidazole <=> 1-(5'-Phosphoribosyl)-5-amino-4-imidazolecarboxamide. 1-(5'-Phosphoribosyl)-5-amino-4-(N-succinocarboxamide)-imidazole <=> Fumarate + 1-(5'-Phosphoribosyl)-5-amino-4-imidazolecarboxamide (R04559, EC 4.3.2.2). Catalysed by adenylosuccinate lyase: purB.
- trans-Anhydromevalonate 5-phosphate <=> Isopentenyl phosphate. trans-Anhydromevalonate 5-phosphate <=> Isopentenyl phosphate + CO2 (R12895, EC 4.1.1.126). Catalysed by flavin prenyltransferase: paaD (NHP190012_01570).
- 5-Oxopentanoate <=> Glutarate. 5-Oxopentanoate + NAD+ + H2O <=> Glutarate + NADH + H+ (R02401, EC 1.2.1.20). Catalysed by succinate-semialdehyde dehydrogenase / glutarate-semialdehyde dehydrogenase: gabD.
- Glutarate + 2-Oxoglutarate <=> (S)-2-Hydroxyglutarate + Succinate. Glutarate + 2-Oxoglutarate + Oxygen <=> (S)-2-Hydroxyglutarate + Succinate + CO2 (R12216, EC 1.14.11.64). Catalysed by glutarate dioxygenase: csiD (NHP190012_03650).
- (S)-2-Hydroxyglutarate <=> 2-Oxoglutarate. (S)-2-Hydroxyglutarate + Quinone <=> 2-Oxoglutarate + Hydroquinone (R12217, EC 1.1.5.13). Catalysed by (S)-2-hydroxyglutarate dehydrogenase: mqo_1 (NHP190012_03640).
- Glycolate + Oxygen <=> Glyoxylate + Hydrogen peroxide (R00475, EC 1.1.3.15). Catalysed by glycolate dehydrogenase FAD-linked subunit: glcD (NHP190012_16110).
- D-Ribulose 1-phosphate <=> Glycerone phosphate. D-Ribulose 1-phosphate <=> Glycerone phosphate + Glycolaldehyde (R12696, EC 4.1.2.17). Catalysed by L-fuculose-phosphate aldolase: fucA (NHP190012_05340).
- 1-Deoxy-D-xylulose 5-phosphate + Iminoglycine + Thiocarboxy-[sulfur-carrier protein] <=> 2-[(2R,5Z)-2-Carboxy-4-methylthiazol-5(2H)-ylidene]ethyl phosphate. 1-Deoxy-D-xylulose 5-phosphate + Iminoglycine + Thiocarboxy-[sulfur-carrier protein] <=> 2-[(2R,5Z)-2-Carboxy-4-methylthiazol-5(2H)-ylidene]ethyl phosphate + Sulfur-carrier protein + 2 H2O (R10247, EC 2.8.1.10). Catalysed by thiazole synthase: thiG (NHP190012_01990).
- Demethylmenaquinol <=> Menaquinol. Demethylmenaquinol + S-Adenosyl-L-methionine <=> Menaquinol + S-Adenosyl-L-homocysteine (R09736, EC 2.1.1.163). Catalysed by demethylmenaquinone methyltransferase / 2-methoxy-6-polyprenyl-1,4-benzoquinol methylase: ubiE (NHP190012_01510).
- 4-Hydroxybenzoate + all-trans-Polyprenyl diphosphate <=> 4-Hydroxy-3-polyprenylbenzoate. all-trans-Polyprenyl diphosphate + 4-Hydroxybenzoate <=> 4-Hydroxy-3-polyprenylbenzoate + Diphosphate (R05000, EC 2.5.1.39). Catalysed by 4-hydroxybenzoate polyprenyltransferase: ubiA (NHP190012_01230).
- 4-Hydroxy-3-polyprenylbenzoate <=> 2-Polyprenylphenol. 2-Polyprenylphenol + CO2 <=> 4-Hydroxy-3-polyprenylbenzoate (R04985, EC 4.1.1.98). Catalysed by 4-hydroxy-3-polyprenylbenzoate decarboxylase: ubiD (NHP190012_02810); flavin prenyltransferase: paaD.
- 2-Methoxy-6-all-trans-polyprenyl-1,4-benzoquinol <=> 5-Methoxy-2-methyl-3-(all-trans-polyprenyl)benzene-1,4-diol. S-Adenosyl-L-methionine + 2-Methoxy-6-all-trans-polyprenyl-1,4-benzoquinol <=> S-Adenosyl-L-homocysteine + 5-Methoxy-2-methyl-3-(all-trans-polyprenyl)benzene-1,4-diol (R09737, EC 2.1.1.201). Catalysed by demethylmenaquinone methyltransferase / 2-methoxy-6-polyprenyl-1,4-benzoquinol methylase: ubiE.
- L-Cystathionine <=> L-Homocysteine. L-Cystathionine + H2O <=> L-Homocysteine + Ammonia + Pyruvate (R01286, EC 4.4.1.13). Catalysed by cysteine-S-conjugate beta-lyase: metB (NHP190012_04150).
- Coproporphyrin III <=> Fe-coproporphyrin III. Fe-coproporphyrin III + 2 H+ <=> Coproporphyrin III + Fe2+ (R11329, EC 4.99.1.9). Catalysed by protoporphyrin/coproporphyrin ferrochelatase: hemH.
- (Z)-But-2-ene-1,2,3-tricarboxylate <=> (2S,3R)-3-Hydroxybutane-1,2,3-tricarboxylate. (2S,3R)-3-Hydroxybutane-1,2,3-tricarboxylate <=> (Z)-But-2-ene-1,2,3-tricarboxylate + H2O (R04425, EC 4.2.1.99). Catalysed by aconitate hydratase 2 / 2-methylisocitrate dehydratase: acnB.
- L-Leucine <=> 4-Methyl-2-oxopentanoate. L-Leucine + 2-Oxoglutarate <=> 4-Methyl-2-oxopentanoate + L-Glutamate (R01090, EC 2.6.1.42). Catalysed by branched-chain amino acid aminotransferase: ilvE.
- Oxaloacetate <=> L-Aspartate. L-Aspartate + 2-Oxoglutarate <=> Oxaloacetate + L-Glutamate (R00355, EC 2.6.1.1). Catalysed by aspartate aminotransferase: aspB (NHP190012_06850).
- Indoleglycerol phosphate <=> Indole. Indoleglycerol phosphate <=> Indole + D-Glyceraldehyde 3-phosphate (R02340, EC 4.2.1.20). Catalysed by tryptophan synthase alpha chain: trpA.
- Pantetheine 4'-phosphate <=> Dephospho-CoA. ATP + Pantetheine 4'-phosphate <=> Diphosphate + Dephospho-CoA (R03035, EC 2.7.7.3). Catalysed by pantetheine-phosphate adenylyltransferase: coaD (NHP190012_01580).
- Acetyl phosphate <=> Acetyl-CoA. Acetyl-CoA + Orthophosphate <=> CoA + Acetyl phosphate (R00230, EC 2.3.1.8). Catalysed by phosphate acetyltransferase: pta (NHP190012_05550).
- O-Phospho-4-hydroxy-L-threonine <=> 2-Amino-3-oxo-4-phosphonooxybutyrate. O-Phospho-4-hydroxy-L-threonine + NAD+ <=> 2-Amino-3-oxo-4-phosphonooxybutyrate + NADH + H+ (R05681, EC 1.1.1.262). Catalysed by 4-hydroxythreonine-4-phosphate dehydrogenase: pdxA (NHP190012_12130).
- 2-Amino-3-oxo-4-phosphonooxybutyrate <=> 3-Amino-2-oxopropyl phosphate. 2-Amino-3-oxo-4-phosphonooxybutyrate <=> 3-Amino-2-oxopropyl phosphate + CO2 (R07406, EC 1.1.1.262). Catalysed by 4-hydroxythreonine-4-phosphate dehydrogenase: pdxA.
- 3-Amino-2-oxopropyl phosphate <=> Pyridoxine phosphate. 3-Amino-2-oxopropyl phosphate + 1-Deoxy-D-xylulose 5-phosphate <=> Pyridoxine phosphate + Orthophosphate + 2 H2O (R05838, EC 2.6.99.2). Catalysed by pyridoxine 5-phosphate synthase: pdxJ (NHP190012_12140).
- IMP <=> Inosine. IMP + H2O <=> Inosine + Orthophosphate (R01126, EC 3.1.3.5). Catalysed by 5'/3'-nucleotidase: surE (NHP190012_02090).
- AMP <=> Adenosine. AMP + H2O <=> Adenosine + Orthophosphate (R00183, EC 3.1.3.5). Catalysed by 5'/3'-nucleotidase: surE.
- S-Adenosyl-L-homocysteine <=> S-Ribosyl-L-homocysteine. S-Adenosyl-L-homocysteine + H2O <=> S-Ribosyl-L-homocysteine + Adenine (R00194, EC 3.2.2.9). Catalysed by adenosylhomocysteine/aminodeoxyfutalosine nucleosidase: mtnN.
- 6-Amino-6-deoxyfutalosine <=> Futalosine. 6-Amino-6-deoxyfutalosine + H2O <=> Futalosine + Ammonia (R10695, EC 3.5.4.40). Catalysed by aminodeoxyfutalosine deaminase: add (NHP190012_09140).
- Ammonia <=> L-Glutamine. ATP + L-Glutamate + Ammonia <=> ADP + Orthophosphate + L-Glutamine (R00253, EC 6.3.1.2). Catalysed by glutamine synthetase: glnA (NHP190012_09720).
- L-Arginine <=> L-Ornithine + Urea. L-Arginine + H2O <=> L-Ornithine + Urea (R00551, EC 3.5.3.1). Catalysed by arginase: rocF (NHP190012_12670).
- L-Tyrosine <=> 3-(4-Hydroxyphenyl)pyruvate. L-Tyrosine + 2-Oxoglutarate <=> 3-(4-Hydroxyphenyl)pyruvate + L-Glutamate (R00734, EC 2.6.1.1). Catalysed by aspartate aminotransferase: aspB.
- Dephospho-CoA <=> CoA. ATP + Dephospho-CoA <=> ADP + CoA (R00130, EC 2.7.1.24). Catalysed by dephospho-CoA kinase: coaE (NHP190012_14650).
- L-Serine <=> Pyruvate. L-Serine <=> Pyruvate + Ammonia (R00220, EC 4.3.1.17). Catalysed by L-serine dehydratase: sdaA (NHP190012_08940).
- 8-Amino-7-(carboxyamino)nonanoate <=> Dethiobiotin. 8-Amino-7-(carboxyamino)nonanoate + ATP <=> Dethiobiotin + ADP + Orthophosphate (R12934, EC 6.3.3.3). Catalysed by dethiobiotin synthetase: bioD.
- (S)-1-Pyrroline-5-carboxylate <=> L-Proline. L-Proline + NADP+ <=> (S)-1-Pyrroline-5-carboxylate + NADPH + H+ (R01251, EC 1.5.1.2). Catalysed by pyrroline-5-carboxylate reductase: proC (NHP190012_05990).
- (S)-1-Pyrroline-5-carboxylate <=> L-Proline. L-Proline + NAD+ <=> (S)-1-Pyrroline-5-carboxylate + NADH + H+ (R01248, EC 1.5.1.2). Catalysed by pyrroline-5-carboxylate reductase: proC.
- GMP <=> Guanosine. GMP + H2O <=> Guanosine + Orthophosphate (R01227, EC 3.1.3.5). Catalysed by 5'/3'-nucleotidase: surE.
- 4-Amino-5-hydroxymethyl-2-methylpyrimidine diphosphate + 4-Methyl-5-(2-phosphooxyethyl)thiazole <=> Thiamin monophosphate. 4-Amino-5-hydroxymethyl-2-methylpyrimidine diphosphate + 4-Methyl-5-(2-phosphooxyethyl)thiazole <=> Diphosphate + Thiamin monophosphate (R03223, EC 2.5.1.3). Catalysed by thiamine-phosphate pyrophosphorylase: thiE.
- Phenylpyruvate <=> L-Phenylalanine. L-Phenylalanine + 2-Oxoglutarate <=> Phenylpyruvate + L-Glutamate (R00694, EC 2.6.1.1). Catalysed by aspartate aminotransferase: aspB.
- Prephenate <=> 3-(4-Hydroxyphenyl)pyruvate. Prephenate + NAD+ <=> 3-(4-Hydroxyphenyl)pyruvate + CO2 + NADH + H+ (R01728, EC 1.3.1.12). Catalysed by prephenate dehydrogenase: tyrA (NHP190012_06030).
- D-Glucose 1-phosphate <=> D-Glucose 6-phosphate (R08639, EC 5.4.2.2). Catalysed by phosphomannomutase / phosphoglucomutase: algC.
- Ubiquinone + NADH + H+ => Ubiquinol + NAD+. Ubiquinone + NADH + H+ + 4 H+ <=> Ubiquinol + NAD+ + 4 H+ (R11945, EC 7.1.1.2). Catalysed by NADH-quinone oxidoreductase subunit B: nuoB (NHP190012_01070); NADH-quinone oxidoreductase subunit D: nuoD (NHP190012_01090); NADH-quinone oxidoreductase subunit E: nuoE (NHP190012_01100); NADH-quinone oxidoreductase subunit H: nuoH (NHP190012_01130); NADH-quinone oxidoreductase subunit J: nuoJ (NHP190012_01150); NADH-quinone oxidoreductase subunit K: nuoK (NHP190012_01160); NADH-quinone oxidoreductase subunit L: NQO12 (NHP190012_01170); NADH-quinone oxidoreductase subunit M: NQO13 (NHP190012_01180); NADH-quinone oxidoreductase subunit N: nuoN (NHP190012_01190).
- D-Ribose 5-phosphate <=> 5-Phospho-alpha-D-ribose 1-diphosphate. ATP + D-Ribose 5-phosphate <=> AMP + 5-Phospho-alpha-D-ribose 1-diphosphate (R01049, EC 2.7.6.1). Catalysed by ribose-phosphate pyrophosphokinase: prsA (NHP190012_03010).
- Malonyl-[acyl-carrier protein] + Hexadecanoyl-[acp] <=> 3-Oxostearoyl-[acp]. Hexadecanoyl-[acp] + Malonyl-[acyl-carrier protein] <=> 3-Oxostearoyl-[acp] + Acyl-carrier protein + CO2 (R07762, EC 2.3.1.179). Catalysed by 3-oxoacyl-[acyl-carrier-protein] synthase II: fabB.
- 3-Oxostearoyl-[acp] <=> (3R)-3-Hydroxyoctadecanoyl-[acyl-carrier protein]. 3-Oxostearoyl-[acp] + NADPH + H+ <=> (3R)-3-Hydroxyoctadecanoyl-[acyl-carrier protein] + NADP+ (R07763, EC 1.1.1.100). Catalysed by 3-oxoacyl-[acyl-carrier protein] reductase: NHP190012_11900, fabG.
- (3R)-3-Hydroxyoctadecanoyl-[acyl-carrier protein] <=> (2E)-Octadecenoyl-[acp]. (3R)-3-Hydroxyoctadecanoyl-[acyl-carrier protein] <=> (2E)-Octadecenoyl-[acp] + H2O (R07764, EC 2.3.1.-, 4.2.1.-). Catalysed by 3-hydroxyacyl-[acyl-carrier-protein] dehydratase: fabZ.
- Retinol <=> Retinal. Retinol + NAD+ <=> Retinal + NADH + H+ (R02124, EC 1.1.1.1). Catalysed by alcohol dehydrogenase, propanol-preferring: cad_3 (NHP190012_16430).
- CoA <=> Acyl-carrier protein. CoA + Apo-[acyl-carrier protein] <=> Adenosine 3',5'-bisphosphate + Acyl-carrier protein (R01625, EC 2.7.8.7). Catalysed by holo-[acyl-carrier protein] synthase: acpS (NHP190012_14110).
- Acetoacetyl-CoA <=> Acetoacetate. Succinyl-CoA + Acetoacetate <=> Succinate + Acetoacetyl-CoA (R00410, EC 2.8.3.5). Catalysed by 3-oxoacid CoA-transferase subunit A: scoA (NHP190012_05970); 3-oxoacid CoA-transferase subunit B: scoB (NHP190012_05960).
- 3-Oxopropanoate <=> beta-Alanine. beta-Alanine + 2-Oxoglutarate <=> 3-Oxopropanoate + L-Glutamate (R00908, EC 2.6.1.19). Catalysed by 4-aminobutyrate aminotransferase: puuE.
- Propanoyl-CoA <=> Propanoyl phosphate. Propanoyl-CoA + Orthophosphate <=> Propanoyl phosphate + CoA (R00921, EC 2.3.1.8). Catalysed by phosphate acetyltransferase: pta.
- Fumarate <=> L-Aspartate. L-Aspartate <=> Fumarate + Ammonia (R00490, EC 4.3.1.1). Catalysed by aspartate ammonia-lyase: aspA (NHP190012_06820).
- L-Glutamate <=> L-Glutamine. L-Glutamine + H2O <=> L-Glutamate + Ammonia (R00256, EC 6.3.5.5). Catalysed by carbamoyl-phosphate synthase large subunit: carB; carbamoyl-phosphate synthase small subunit: pyrAa.
- L-Glutamate <=> D-Glutamate (R00260, EC 5.1.1.3). Catalysed by glutamate racemase: murI (NHP190012_02920).
- L-Glutamate <=> (S)-1-Pyrroline-5-carboxylate. (S)-1-Pyrroline-5-carboxylate + NAD+ + 2 H2O <=> L-Glutamate + NADH + H+ (R00707, EC 1.2.1.88). Catalysed by RHH-type transcriptional regulator, proline utilization regulon repressor / proline dehydrogenase / delta 1-pyrroline-5-carboxylate dehydrogenase: putA.
- (4R)-4-Hydroxy-2-oxoglutarate <=> L-erythro-4-Hydroxyglutamate. L-erythro-4-Hydroxyglutamate + 2-Oxoglutarate <=> (4R)-4-Hydroxy-2-oxoglutarate + L-Glutamate (R05052, EC 2.6.1.1). Catalysed by aspartate aminotransferase: aspB.
- L-erythro-4-Hydroxyglutamate <=> L-1-Pyrroline-3-hydroxy-5-carboxylate. L-1-Pyrroline-3-hydroxy-5-carboxylate + NAD+ + 2 H2O <=> L-erythro-4-Hydroxyglutamate + NADH + H+ (R04444, EC 1.2.1.88). Catalysed by RHH-type transcriptional regulator, proline utilization regulon repressor / proline dehydrogenase / delta 1-pyrroline-5-carboxylate dehydrogenase: putA.
- L-erythro-4-Hydroxyglutamate <=> L-1-Pyrroline-3-hydroxy-5-carboxylate. L-1-Pyrroline-3-hydroxy-5-carboxylate + NADP+ + 2 H2O <=> L-erythro-4-Hydroxyglutamate + NADPH + H+ (R04445, EC 1.2.1.88). Catalysed by RHH-type transcriptional regulator, proline utilization regulon repressor / proline dehydrogenase / delta 1-pyrroline-5-carboxylate dehydrogenase: putA.
- L-erythro-4-Hydroxyglutamate <=> L-4-Hydroxyglutamate semialdehyde. L-erythro-4-Hydroxyglutamate + NADH + H+ <=> L-4-Hydroxyglutamate semialdehyde + NAD+ + H2O (R05051, EC 1.2.1.88). Catalysed by RHH-type transcriptional regulator, proline utilization regulon repressor / proline dehydrogenase / delta 1-pyrroline-5-carboxylate dehydrogenase: putA.
- Glyoxylate <=> Glycolate. Glycolate + Acceptor <=> Glyoxylate + Reduced acceptor (R00476, EC 1.1.99.14). Catalysed by glycolate dehydrogenase FAD-linked subunit: glcD.
- Acetaldehyde <=> Acetate. Acetaldehyde + NADP+ + H2O <=> Acetate + NADPH + H+ (R00711, EC 1.2.1.-). Catalysed by aldehyde dehydrogenase: aldA (NHP190012_16440).
- Pyruvate <=> (R)-Lactate. (R)-Lactate + Acceptor <=> Pyruvate + Reduced acceptor (R00297, EC 1.1.99.6). Catalysed by D-lactate dehydrogenase: dld (NHP190012_06450).
